GCA_000828055.2 (dienerlab/2026_strain_course): CMP-3-deoxy-D-manno-octulosonate biosynthesis
Organism: an organism or community that the file does not name
4 reactions and 5 genes.

1. D-arabinose-5-phosphate aldose-ketose-isomerase, EC 5.3.1.13
   D-Arabinose5-phosphate <-> D-Ribulose5-phosphate  (cytosol)
   Genes: CP010523_2_1057 or CP010523_2_498

2. phosphoenolpyruvate:D-arabinose-5-phosphate C-(1-carboxyvinyl)transferase (phosphate-hydrolysing, 2-carboxy-2-oxoethyl-forming), EC 2.5.1.55
   H2O + Phosphoenolpyruvate + D-Arabinose5-phosphate -> Phosphate + 3-Deoxy-D-manno-octulosonate8-phosphate  (cytosol)
   Genes: CP010523_2_1965

3. 3-Deoxy-D-manno-octulosonate-8-phosphate 8-phosphohydrolase, EC 3.1.3.45
   H2O + 3-Deoxy-D-manno-octulosonate8-phosphate -> Phosphate + KDO  (cytosol)
   Genes: CP010523_2_497

4. CTP:3-deoxy-D-manno-octulosonate cytidylyltransferase, EC 2.7.7.38
   CTP + KDO -> PPi + H+ + CMP-KDO  (cytosol)
   Genes: CP010523_2_3428

Genes: CP010523_2_1057, CP010523_2_498, CP010523_2_1965, CP010523_2_497, CP010523_2_3428